Organism: Bos taurus
Category: Metabolite Pathway / Metabolic
Propagated by homology from SMP0025651

Description
A triglyceride (TG, triacylglycerol, TAG, or triacylglyceride) is an ester derived from glycerol and three fatty acids. Triglycerides are the main constituents of body fat in humans and other animals, as well as vegetable fat. They are also present in the blood to enable the bidirectional transference of adipose fat and blood glucose from the liver, and are a major component of human skin oils. (Wikipedia) De novo biosynthesis of triglycerides is also known as the phosphatidic acid pathway, and it is mainly associated with the liver and adipose tissue. All membrane-localized enzymes are coloured dark green in the image. First, dihydroxyacetone phosphate (or glycerone phosphate) from glycolysis is used by the cytosolic enzyme glycerol-3-phosphate dehydrogenase [NAD(+)] to synthesize sn-glycerol 3-phosphate. Second, the mitochondrial outer membrane enzyme glycerol-3-phosphate acyltransferase esterifies an acyl-group to the sn-1 position of sn-glycerol 3-phosphate to form 1-acyl-sn-glycerol 3-phosphate (lysophosphatidic acid or LPA). The next three steps are localized to the endoplasmic reticulum membrane. The enzyme 1-acyl-sn-glycerol-3-phosphate acyltransferase converts LPA into phosphatidic acid (1,2-diacyl-sn-glycerol 3-phosphate) by esterifying an acyl-group to the sn-2 position of the glycerol backbone. Next, magnesium-dependent phosphatidate phosphatase catalyzes the conversion of phosphatidic acid into diacylglycerol. Last, the enzyme diacylglycerol O-acyltransferase synthesizes triacylglycerol from diacylglycerol and a fatty acyl-CoA.

Proteins
Glycerol-3-phosphate dehydrogenase [NAD(+)], cytoplasmic (GPD1, Q5EA88)

Metabolites
Coenzyme A; DG(18:3(9Z,12Z,15Z)/22:0/0:0); Dihydroxyacetone phosphate; Docosanoyl-CoA; Glycerol 3-phosphate; Hydrogen Ion; LysoPA(18:3(9Z,12Z,15Z)/0:0); NAD; NADH; PA(18:3(9Z,12Z,15Z)/22:0); Phosphate; TG(18:3(9Z,12Z,15Z)/22:0/18:3(9Z,12Z,15Z)); Water; α-Linolenoyl-CoA

Reactions among these elements
1. Dihydroxyacetone phosphate + NADH => Glycerol 3-phosphate + NAD; catalysed by Glycerol-3-phosphate dehydrogenase [NAD(+)], cytoplasmic (GPD1)
2. α-Linolenoyl-CoA + Glycerol 3-phosphate => Coenzyme A + LysoPA(18:3(9Z,12Z,15Z)/0:0); catalysed by Glycerol-3-phosphate acyltransferase (GNPAT)
3. LysoPA(18:3(9Z,12Z,15Z)/0:0) + Docosanoyl-CoA => Coenzyme A + PA(18:3(9Z,12Z,15Z)/22:0); catalysed by 1-Acyl-sn-glycerol-3-phosphate acyltransferase (AGPAT1)
4. PA(18:3(9Z,12Z,15Z)/22:0) + Water => DG(18:3(9Z,12Z,15Z)/22:0/0:0) + Phosphate; catalysed by Phosphatidate phosphatase
5. DG(18:3(9Z,12Z,15Z)/22:0/0:0) + α-Linolenoyl-CoA => TG(18:3(9Z,12Z,15Z)/22:0/18:3(9Z,12Z,15Z)) + Coenzyme A; catalysed by Diacylglycerol O-acyltransferase

References
PMID 16305752, PMID 16276094, PMID 11860120, PMID 19393038, PMID 11827942, PMID 12077321

Pathway: De Novo Triacylglycerol Biosynthesis TG(18:3(9Z,12Z,15Z)/22:0/18:3(9Z,12Z,15Z)) (SMP0157868, PW159537)